# Carbon metabolism - Rhodovastum atsumiense
KEGG pathway rap01200
Organism: Rhodovastum atsumiense (Prokaryotes > Bacteria > Alphaproteobacteria > Rhodovastum)
Projected from a reference pathway through KEGG orthologs, so not all of it need apply to this organism.
Class: Pathway map

Carbon metabolism is the most basic aspect of life. This map presents an overall view of central carbon metabolism, where the number of carbons is shown for each compound denoted by a circle, excluding a cofactor (CoA, CoM, THF, or THMPT) that is replaced by an asterisk. The map contains carbon utilization pathways of glycolysis (map00010), pentose phosphate pathway (map00030), and citrate cycle (map00020), and six known carbon fixation pathways (map00710 and map00720) as well as some pathways of methane metabolism (map00680). The six carbon fixation pathways are: (1) reductive pentose phosphate cycle (Calvin cycle) in plants and cyanobacteria that perform oxygenic photosynthesis, (2) reductive citrate cycle in photosynthetic green sulfur bacteria and some chemolithoautotrophs, (3) 3-hydroxypropionate bi-cycle in photosynthetic green nonsulfur bacteria, two variants of 4-hydroxybutyrate pathways in Crenarchaeota called (4) hydroxypropionate-hydroxybutyrate cycle and (5) dicarboxylate-hydroxybutyrate cycle, and (6) reductive acetyl-CoA pathway in methanogenic bacteria.

Pentose phosphate pathway (Pentose phosphate cycle) (module M00004, complete in this genome)
(1) beta-D-Glucose 6-phosphate => D-Glucono-1,5-lactone 6-phosphate. beta-D-Glucose 6-phosphate + NADP+ <=> D-Glucono-1,5-lactone 6-phosphate + NADPH + H+ (R02736, EC 1.1.1.363, 1.1.1.49). Catalysed by glucose-6-phosphate 1-dehydrogenase: zwf (RHOA_0585), zwf (RHOA_1319), zwf (RHOA_5048). Alternatively: beta-D-Glucose 6-phosphate + NAD+ <=> D-Glucono-1,5-lactone 6-phosphate + NADH + H+ (R10907, EC 1.1.1.363). Catalysed by glucose-6-phosphate 1-dehydrogenase: zwf.
(2) D-Glucono-1,5-lactone 6-phosphate => 6-Phospho-D-gluconate. D-Glucono-1,5-lactone 6-phosphate + H2O <=> 6-Phospho-D-gluconate (R02035, EC 3.1.1.31). Catalysed by 6-phosphogluconolactonase: RHOA_0833, RHOA_4255.
(3) 6-Phospho-D-gluconate => D-Ribulose 5-phosphate. 6-Phospho-D-gluconate + NADP+ <=> D-Ribulose 5-phosphate + CO2 + NADPH + H+ (R01528, EC 1.1.1.44). Catalysed by 6-phosphogluconate dehydrogenase: RHOA_1320, RHOA_2115. Alternatively: 6-Phospho-D-gluconate + NAD+ <=> D-Ribulose 5-phosphate + CO2 + NADH + H+ (R10221, EC 1.1.1.343). Catalysed by 6-phosphogluconate dehydrogenase: RHOA_1320, RHOA_2115.
(4) D-Ribulose 5-phosphate <=> D-Xylulose 5-phosphate (R01529, EC 5.1.3.1). Catalysed by ribulose-phosphate 3-epimerase: rpe (RHOA_3281).
(5) From the product of step 3: D-Ribulose 5-phosphate <=> D-Ribose 5-phosphate. D-Ribose 5-phosphate <=> D-Ribulose 5-phosphate (R01056, EC 5.3.1.6). Catalysed by ribose 5-phosphate isomerase A: rpiA (RHOA_2171); ribose 5-phosphate isomerase B: rpiB (RHOA_0732), rpiB (RHOA_4802).
(6) D-Ribose 5-phosphate + D-Xylulose 5-phosphate <=> Sedoheptulose 7-phosphate + D-Glyceraldehyde 3-phosphate. Sedoheptulose 7-phosphate + D-Glyceraldehyde 3-phosphate <=> D-Ribose 5-phosphate + D-Xylulose 5-phosphate (R01641, EC 2.2.1.1). Catalysed by transketolase: tkt (RHOA_1322), tklB (RHOA_1623), tktA (RHOA_3286), RHOA_6004, RHOA_6005, tkt (RHOA_6009).
(7) Sedoheptulose 7-phosphate + D-Glyceraldehyde 3-phosphate <=> D-Erythrose 4-phosphate + D-Fructose 6-phosphate (R08575, EC 2.2.1.2). Catalysed by transaldolase: tal (RHOA_1876).
(8) D-Erythrose 4-phosphate + D-Xylulose 5-phosphate <=> D-Fructose 6-phosphate + D-Glyceraldehyde 3-phosphate. D-Fructose 6-phosphate + D-Glyceraldehyde 3-phosphate <=> D-Erythrose 4-phosphate + D-Xylulose 5-phosphate (R01067, EC 2.2.1.1). Catalysed by transketolase: tkt, tklB, tktA, RHOA_6004, RHOA_6005.
(9) D-Fructose 6-phosphate <=> alpha-D-Glucose 6-phosphate. alpha-D-Glucose 6-phosphate <=> D-Fructose 6-phosphate (R13199, EC 5.3.1.9). Catalysed by glucose-6-phosphate isomerase: pgi (RHOA_2586).
(10) alpha-D-Glucose 6-phosphate <=> beta-D-Glucose 6-phosphate (R02739, EC 5.3.1.9). Catalysed by glucose-6-phosphate isomerase: pgi.

Glycolysis (Embden-Meyerhof pathway), glucose => pyruvate (module M00001, complete in this genome)
(1) alpha-D-Glucose => alpha-D-Glucose 6-phosphate. ATP + alpha-D-Glucose <=> ADP + alpha-D-Glucose 6-phosphate (R01786, EC 2.7.1.2). Catalysed by glucokinase: glk (RHOA_1531).
(2) alpha-D-Glucose 6-phosphate <=> D-Fructose 6-phosphate. Reaction R13199 (pgi), as in step 9 of module M00004.
(3) D-Fructose 6-phosphate => D-Fructose 1,6-bisphosphate. ATP + D-Fructose 6-phosphate <=> ADP + D-Fructose 1,6-bisphosphate (R00756, EC 2.7.1.11). Catalysed by 6-phosphofructokinase 2: pfkB (RHOA_0567); ATP-dependent phosphofructokinase / diphosphate-dependent phosphofructokinase: pfp (RHOA_0498), pfp (RHOA_5273).
(4) D-Fructose 1,6-bisphosphate <=> Glycerone phosphate + D-Glyceraldehyde 3-phosphate (R01068, EC 4.1.2.13). Catalysed by fructose-bisphosphate aldolase, class II: cfxB (RHOA_3285); fructose-bisphosphate aldolase, class I: RHOA_2654, RHOA_5272, RHOA_5851.
(5) Glycerone phosphate <=> D-Glyceraldehyde 3-phosphate. D-Glyceraldehyde 3-phosphate <=> Glycerone phosphate (R01015, EC 5.3.1.1). Catalysed by triosephosphate isomerase (TIM): tpiA (RHOA_1196).
(6) D-Glyceraldehyde 3-phosphate <=> 3-Phospho-D-glyceroyl phosphate. D-Glyceraldehyde 3-phosphate + Orthophosphate + NAD+ <=> 3-Phospho-D-glyceroyl phosphate + NADH + H+ (R01061, EC 1.2.1.12). Catalysed by glyceraldehyde 3-phosphate dehydrogenase (phosphorylating): gapA (RHOA_1622), gap (RHOA_5274), gap (RHOA_6064).
(7) 3-Phospho-D-glyceroyl phosphate <=> 3-Phospho-D-glycerate. ATP + 3-Phospho-D-glycerate <=> ADP + 3-Phospho-D-glyceroyl phosphate (R01512, EC 2.7.2.3). Catalysed by phosphoglycerate kinase: pgk (RHOA_1621).
(8) 3-Phospho-D-glycerate <=> 2-Phospho-D-glycerate. 2-Phospho-D-glycerate <=> 3-Phospho-D-glycerate (R01518, EC 5.4.2.11, 5.4.2.12). Catalysed by 2,3-bisphosphoglycerate-dependent phosphoglycerate mutase: gpmA (RHOA_4552); 2,3-bisphosphoglycerate-independent phosphoglycerate mutase: gpmM (RHOA_0789); 2,3-bisphosphoglycerate-dependent phosphoglycerate mutase: RHOA_1580.
(9) 2-Phospho-D-glycerate <=> Phosphoenolpyruvate. 2-Phospho-D-glycerate <=> Phosphoenolpyruvate + H2O (R00658, EC 4.2.1.11). Catalysed by enolase 1/2/3: eno (RHOA_1192), eno (RHOA_2994).
(10) Phosphoenolpyruvate => Pyruvate. ATP + Pyruvate <=> ADP + Phosphoenolpyruvate (R00200, EC 2.7.1.40). Catalysed by pyruvate kinase: RHOA_0573, pyk (RHOA_2738), pyk (RHOA_5429), pykA (RHOA_6063).

Citrate cycle (TCA cycle, Krebs cycle) (module M00009, complete in this genome)
(1) Acetyl-CoA + Oxaloacetate <=> Citrate. Citrate + CoA <=> Acetyl-CoA + H2O + Oxaloacetate (R00351, EC 2.3.3.1, 2.3.3.5). Catalysed by citrate synthase: gltA (RHOA_0629), RHOA_0638; 2-methylcitrate synthase: prpC (RHOA_1129).
(2) Citrate => Isocitrate. Citrate <=> cis-Aconitate + H2O (R01325, EC 4.2.1.3). Catalysed by aconitate hydratase: acnA (RHOA_2063). Then: Isocitrate <=> cis-Aconitate + H2O (R01900, EC 4.2.1.3). Catalysed by aconitate hydratase: acnA. Alternatively: Citrate <=> Isocitrate (R01324, EC 4.2.1.3). Catalysed by aconitate hydratase: acnA.
(3) Isocitrate => 2-Oxoglutarate. Isocitrate + NADP+ <=> Oxalosuccinate + NADPH + H+ (R01899, EC 1.1.1.42). Catalysed by isocitrate dehydrogenase: icd (RHOA_3111). Then: Oxalosuccinate <=> 2-Oxoglutarate + CO2 (R00268, EC 1.1.1.42). Catalysed by isocitrate dehydrogenase: icd. Alternatively: Isocitrate + NADP+ <=> 2-Oxoglutarate + CO2 + NADPH + H+ (R00267, EC 1.1.1.42). Catalysed by isocitrate dehydrogenase: icd. Alternatively: Isocitrate + NAD+ <=> 2-Oxoglutarate + CO2 + NADH + H+ (R00709, EC 1.1.1.41). Catalysed by isocitrate dehydrogenase (NAD+): RHOA_2440.
(4) 2-Oxoglutarate + Enzyme N6-(lipoyl)lysine => [Dihydrolipoyllysine-residue succinyltransferase] S-succinyldihydrolipoyllysine. 2-Oxoglutarate + Thiamin diphosphate <=> 3-Carboxy-1-hydroxypropyl-ThPP + CO2 (R00621, EC 1.2.4.2). Catalysed by 2-oxoglutarate dehydrogenase E1 component: sucA (RHOA_1884). Then: 3-Carboxy-1-hydroxypropyl-ThPP + Enzyme N6-(lipoyl)lysine <=> [Dihydrolipoyllysine-residue succinyltransferase] S-succinyldihydrolipoyllysine + Thiamin diphosphate (R03316, EC 1.2.4.2). Catalysed by 2-oxoglutarate dehydrogenase E1 component: sucA. Alternatively: 2-Oxoglutarate + Enzyme N6-(lipoyl)lysine <=> [Dihydrolipoyllysine-residue succinyltransferase] S-succinyldihydrolipoyllysine + CO2 (R01700, EC 1.2.4.2). Catalysed by 2-oxoglutarate dehydrogenase E1 component: sucA.
(5) [Dihydrolipoyllysine-residue succinyltransferase] S-succinyldihydrolipoyllysine => Succinyl-CoA + Enzyme N6-(dihydrolipoyl)lysine. Succinyl-CoA + Enzyme N6-(dihydrolipoyl)lysine <=> CoA + [Dihydrolipoyllysine-residue succinyltransferase] S-succinyldihydrolipoyllysine (R02570, EC 2.3.1.61). Catalysed by 2-oxoglutarate dehydrogenase E2 component (dihydrolipoamide succinyltransferase): sucB (RHOA_1883).
(6) Enzyme N6-(dihydrolipoyl)lysine => Enzyme N6-(lipoyl)lysine. Enzyme N6-(dihydrolipoyl)lysine + NAD+ <=> Enzyme N6-(lipoyl)lysine + NADH + H+ (R07618, EC 1.8.1.4). Catalysed by dihydrolipoyl dehydrogenase: lpdA (RHOA_1184), lpd (RHOA_1882), lpd (RHOA_6052).
Alternative to steps 4-5: 2-Oxoglutarate <=> Succinyl-CoA. 2 Reduced ferredoxin + Succinyl-CoA + CO2 + 2 H+ <=> 2 Oxidized ferredoxin + 2-Oxoglutarate + CoA (R01197, EC 1.2.7.11, 1.2.7.3). Catalysed by 2-oxoglutarate/2-oxoacid ferredoxin oxidoreductase subunit alpha: RHOA_0756, korA (RHOA_4154), korA (RHOA_4361); 2-oxoglutarate/2-oxoacid ferredoxin oxidoreductase subunit beta: RHOA_0755, korB (RHOA_4155), korB (RHOA_4362); 2-oxoglutarate ferredoxin oxidoreductase subunit gamma: RHOA_4156, korC (RHOA_4363).
(7) Succinyl-CoA <=> Succinate. ATP + Succinate + CoA <=> ADP + Orthophosphate + Succinyl-CoA (R00405, EC 6.2.1.5). Catalysed by succinyl-CoA synthetase alpha subunit: sucD (RHOA_1885); succinyl-CoA synthetase beta subunit: sucC (RHOA_1886).
(8) Succinate <=> Fumarate. Quinone + Succinate <=> Hydroquinone + Fumarate (R02164, EC 1.3.5.1). Catalysed by succinate dehydrogenase flavoprotein subunit: sdhA (RHOA_3011); succinate dehydrogenase iron-sulfur subunit: sdhB (RHOA_3010); succinate dehydrogenase cytochrome b subunit: RHOA_3013; succinate dehydrogenase membrane anchor subunit: RHOA_3012.
(9) Fumarate <=> (S)-Malate. (S)-Malate <=> Fumarate + H2O (R01082, EC 4.2.1.2). Catalysed by fumarate hydratase, class I: fumA (RHOA_0866); fumarate hydratase, class II: fumC (RHOA_0873).
(10) (S)-Malate <=> Oxaloacetate. (S)-Malate + NAD+ <=> Oxaloacetate + NADH + H+ (R00342, EC 1.1.1.37). Catalysed by malate dehydrogenase: mdh (RHOA_1887).

Methylcitrate cycle (module M00982, complete in this genome)
(1) Oxaloacetate + Propanoyl-CoA <=> 2-Methylcitrate. 2-Methylcitrate + CoA <=> Propanoyl-CoA + Oxaloacetate + H2O (R00931, EC 2.3.3.5). Catalysed by 2-methylcitrate synthase: prpC.
(2) 2-Methylcitrate => 2-Methyl-trans-aconitate. 2-Methylcitrate <=> 2-Methyl-trans-aconitate + H2O (R11263, EC 4.2.1.117). Catalysed by 2-methylcitrate dehydratase (2-methyl-trans-aconitate forming): acnM (RHOA_4300).
(3) 2-Methyl-trans-aconitate <=> (Z)-But-2-ene-1,2,3-tricarboxylate (R11264, EC 5.3.3.-). Catalysed by 2-methylaconitate isomerase: RHOA_4299.
Alternative to steps 2-3: 2-Methylcitrate => (Z)-But-2-ene-1,2,3-tricarboxylate. 2-Methylcitrate <=> (Z)-But-2-ene-1,2,3-tricarboxylate + H2O (R04424, EC 4.2.1.79). Catalysed by 2-methylcitrate dehydratase: RHOA_0523, prpD (RHOA_1130).
(4) (Z)-But-2-ene-1,2,3-tricarboxylate <=> (2S,3R)-3-Hydroxybutane-1,2,3-tricarboxylate. (2S,3R)-3-Hydroxybutane-1,2,3-tricarboxylate <=> (Z)-But-2-ene-1,2,3-tricarboxylate + H2O (R04425, EC 4.2.1.99). Catalysed by aconitate hydratase A / 2-methylisocitrate dehydratase: acnA.
(5) (2S,3R)-3-Hydroxybutane-1,2,3-tricarboxylate <=> Succinate. (2S,3R)-3-Hydroxybutane-1,2,3-tricarboxylate <=> Pyruvate + Succinate (R00409, EC 4.1.3.30). Catalysed by isocitrate/methylisocitrate lyase: aceA (RHOA_2070); methylisocitrate lyase: mmgF (RHOA_6134).
(6) Succinate <=> Fumarate. Reaction R02164 (sdhA, sdhB, RHOA_3013, RHOA_3012), as in step 8 of module M00009.
(7) Fumarate <=> (S)-Malate. Reaction R01082 (fumA, fumC), as in step 9 of module M00009.
(8) (S)-Malate <=> Oxaloacetate. Reaction R00342 (mdh), as in step 10 of module M00009.

Glyoxylate cycle (module M00012, complete in this genome)
(1) Acetyl-CoA + Oxaloacetate <=> Citrate. Reaction R00351 (gltA, RHOA_0638, prpC), as in step 1 of module M00009.
(2) Citrate => cis-Aconitate. Reaction R01325 (acnA), as in step 2 of module M00009.
(3) cis-Aconitate => Isocitrate. Reaction R01900 (acnA), as in step 2 of module M00009.
(4) Isocitrate => Glyoxylate. Isocitrate <=> Succinate + Glyoxylate (R00479, EC 4.1.3.1). Catalysed by isocitrate/methylisocitrate lyase: aceA.
(5) Acetyl-CoA + Glyoxylate => (S)-Malate. (S)-Malate + CoA <=> Acetyl-CoA + H2O + Glyoxylate (R00472, EC 2.3.3.9). Catalysed by malate synthase: glcB (RHOA_5298). Alternatively: L-Malyl-CoA <=> Acetyl-CoA + Glyoxylate (R00473, EC 4.1.3.24). Catalysed by malyl-CoA/(S)-citramalyl-CoA lyase: mcl (RHOA_5783). Then: L-Malyl-CoA + H2O <=> (S)-Malate + CoA (R10612). No gene is listed for this reaction.
(6) (S)-Malate <=> Oxaloacetate. Reaction R00342 (mdh), as in step 10 of module M00009.

Entner-Doudoroff pathway, glucose-6P => glyceraldehyde-3P + pyruvate (module M00008, complete in this genome)
(1) beta-D-Glucose 6-phosphate => D-Glucono-1,5-lactone 6-phosphate. Reaction R02736 (zwf), as in step 1 of module M00004.
(2) D-Glucono-1,5-lactone 6-phosphate => 6-Phospho-D-gluconate. Reaction R02035 (RHOA_0833, RHOA_4255), as in step 2 of module M00004.
(3) 6-Phospho-D-gluconate => 2-Dehydro-3-deoxy-6-phospho-D-gluconate. 6-Phospho-D-gluconate <=> 2-Dehydro-3-deoxy-6-phospho-D-gluconate + H2O (R02036, EC 4.2.1.12). Catalysed by phosphogluconate dehydratase: edd (RHOA_0584), edd (RHOA_PA0017).
(4) 2-Dehydro-3-deoxy-6-phospho-D-gluconate <=> D-Glyceraldehyde 3-phosphate + Pyruvate (R05605, EC 4.1.2.14). Catalysed by 2-dehydro-3-deoxyphosphogluconate aldolase / (4S)-4-hydroxy-2-oxoglutarate aldolase: RHOA_5296, eda (RHOA_6065).

Glycine cleavage system (module M00621, complete in this genome)
(1) Glycine + Lipoylprotein <=> [Protein]-S8-aminomethyldihydrolipoyllysine + CO2 (R03425, EC 1.4.4.2). Catalysed by glycine cleavage system P protein (glycine dehydrogenase): gcvP (RHOA_1011).
(2) [Protein]-S8-aminomethyldihydrolipoyllysine + Tetrahydrofolate <=> Dihydrolipoylprotein + 5,10-Methylenetetrahydrofolate + Ammonia (R04125, EC 2.1.2.10). Catalysed by glycine cleavage system T protein (aminomethyltransferase): RHOA_1009.
(3) Dihydrolipoylprotein => Lipoylprotein. Dihydrolipoylprotein + NAD+ <=> Lipoylprotein + NADH + H+ (R03815, EC 1.8.1.4). Catalysed by dihydrolipoyl dehydrogenase: lpdA, lpd.
(4) From the substrate of step 2: Glycine + Tetrahydrofolate => Ammonia + 5,10-Methylenetetrahydrofolate. Glycine + Tetrahydrofolate + NAD+ <=> 5,10-Methylenetetrahydrofolate + Ammonia + CO2 + NADH + H+ (R01221, EC 1.4.1.27). Catalysed by glycine cleavage system P protein (glycine dehydrogenase): gcvP; dihydrolipoyl dehydrogenase: lpdA, lpd; glycine cleavage system T protein (aminomethyltransferase): RHOA_1009; glycine cleavage system H protein: gcvH (RHOA_1010).

Serine biosynthesis, glycerate-3P => serine (module M00020, complete in this genome)
(1) 3-Phospho-D-glycerate => 3-Phosphonooxypyruvate. 3-Phospho-D-glycerate + NAD+ <=> 3-Phosphonooxypyruvate + NADH + H+ (R01513, EC 1.1.1.95). Catalysed by D-3-phosphoglycerate dehydrogenase / 2-oxoglutarate reductase: serA (RHOA_1080), RHOA_1477, RHOA_1867, RHOA_2816, RHOA_5536, serA (RHOA_5821).
(2) 3-Phosphonooxypyruvate => O-Phospho-L-serine. O-Phospho-L-serine + 2-Oxoglutarate <=> 3-Phosphonooxypyruvate + L-Glutamate (R04173, EC 2.6.1.52). Catalysed by phosphoserine aminotransferase: serC (RHOA_1081).
(3) O-Phospho-L-serine => L-Serine. O-Phospho-L-serine + H2O <=> L-Serine + Orthophosphate (R00582, EC 3.1.3.3). Catalysed by phosphoserine phosphatase: RHOA_1483.

Pyruvate oxidation, pyruvate => acetyl-CoA (module M00307, complete in this genome)
(1) Pyruvate + Thiamin diphosphate => 2-(alpha-Hydroxyethyl)thiamine diphosphate. Pyruvate + Thiamin diphosphate <=> 2-(alpha-Hydroxyethyl)thiamine diphosphate + CO2 (R00014, EC 1.2.4.1). Catalysed by pyruvate dehydrogenase E1 component subunit alpha: pdhA (RHOA_1188); pyruvate dehydrogenase E1 component subunit beta: pdhB (RHOA_1187); pyruvate dehydrogenase E1 component: RHOA_6044, aceE (RHOA_6050).
(2) 2-(alpha-Hydroxyethyl)thiamine diphosphate + Enzyme N6-(lipoyl)lysine <=> [Dihydrolipoyllysine-residue acetyltransferase] S-acetyldihydrolipoyllysine + Thiamin diphosphate (R03270, EC 1.2.4.1). Catalysed by pyruvate dehydrogenase E1 component subunit alpha: pdhA; pyruvate dehydrogenase E1 component subunit beta: pdhB; pyruvate dehydrogenase E1 component: RHOA_6044, aceE.
(3) [Dihydrolipoyllysine-residue acetyltransferase] S-acetyldihydrolipoyllysine => Acetyl-CoA + Enzyme N6-(dihydrolipoyl)lysine. Acetyl-CoA + Enzyme N6-(dihydrolipoyl)lysine <=> CoA + [Dihydrolipoyllysine-residue acetyltransferase] S-acetyldihydrolipoyllysine (R02569, EC 2.3.1.12). Catalysed by pyruvate dehydrogenase E2 component (dihydrolipoyllysine-residue acetyltransferase): pdhC (RHOA_1186), acoC (RHOA_1825), RHOA_6051.
Alternative to steps 1-3: Pyruvate => Acetyl-CoA. Pyruvate + CoA + NAD+ <=> Acetyl-CoA + CO2 + NADH + H+ (R00209, EC 1.2.1.104). Catalysed by pyruvate dehydrogenase E1 component subunit alpha: pdhA; pyruvate dehydrogenase E1 component subunit beta: pdhB; pyruvate dehydrogenase E1 component: RHOA_6044, aceE; dihydrolipoyl dehydrogenase: lpdA, lpd; pyruvate dehydrogenase E2 component (dihydrolipoyllysine-residue acetyltransferase): pdhC, acoC, RHOA_6051. Alternatively: 2 Reduced ferredoxin + Acetyl-CoA + CO2 + 2 H+ <=> 2 Oxidized ferredoxin + Pyruvate + CoA (R01196, EC 1.2.7.1, 1.2.7.11). Catalysed by 2-oxoglutarate/2-oxoacid ferredoxin oxidoreductase subunit alpha: RHOA_0756, korA; 2-oxoglutarate/2-oxoacid ferredoxin oxidoreductase subunit beta: RHOA_0755, korB; pyruvate-ferredoxin/flavodoxin oxidoreductase: RHOA_6240. Alternatively: Pyruvate + CoA + Oxidized flavodoxin <=> Acetyl-CoA + CO2 + Reduced flavodoxin (R10866, EC 1.2.8.1). Catalysed by pyruvate-ferredoxin/flavodoxin oxidoreductase: RHOA_6240.
(4) Enzyme N6-(dihydrolipoyl)lysine => Enzyme N6-(lipoyl)lysine. Reaction R07618 (lpdA, lpd), as in step 6 of module M00009.

Cysteine biosynthesis, serine => cysteine (module M00021, complete in this genome)
(1) L-Serine => O-Acetyl-L-serine. L-Serine + Acetyl-CoA <=> O-Acetyl-L-serine + CoA (R00586, EC 2.3.1.30). Catalysed by serine O-acetyltransferase: RHOA_0282, RHOA_2880, cysE (RHOA_4103), cysE (RHOA_5600).
(2) O-Acetyl-L-serine + Hydrogen sulfide => L-Cysteine. O-Acetyl-L-serine + Hydrogen sulfide <=> L-Cysteine + Acetate (R00897, EC 2.5.1.47). Catalysed by cysteine synthase: cysK (RHOA_0639), RHOA_0643, cysK (RHOA_1396).

Phosphate acetyltransferase-acetate kinase pathway, acetyl-CoA => acetate (module M00579, complete in this genome)
(1) Acetyl-CoA <=> Acetyl phosphate. Acetyl-CoA + Orthophosphate <=> CoA + Acetyl phosphate (R00230, EC 2.3.1.8). Catalysed by phosphate acetyltransferase: pta (RHOA_5223), RHOA_5473; phosphate acetyltransferase: pta (RHOA_1053).
(2) Acetyl phosphate <=> Acetate. ATP + Acetate <=> ADP + Acetyl phosphate (R00315, EC 2.7.2.1). Catalysed by acetate kinase: ackA (RHOA_0526), ackA (RHOA_1052), ackA (RHOA_4390), tdcD (RHOA_4570), ackA (RHOA_5221), ackA (RHOA_5435).

CAM (Crassulacean acid metabolism), light (module M00169, complete in this genome)
(1) (S)-Malate <=> Pyruvate + CO2. (S)-Malate + NADP+ <=> Pyruvate + CO2 + NADPH + H+ (R00216, EC 1.1.1.40). Catalysed by malate dehydrogenase (oxaloacetate-decarboxylating)(NADP+): tme (RHOA_1554), maeB (RHOA_5240).
(2) Pyruvate => Phosphoenolpyruvate. ATP + Pyruvate + Orthophosphate <=> AMP + Phosphoenolpyruvate + Diphosphate (R00206, EC 2.7.9.1). Catalysed by pyruvate, orthophosphate dikinase: RHOA_0418, ppdK (RHOA_2931).

Reductive pentose phosphate cycle (Calvin cycle) (module M00165, partly present)
(1) CO2 + D-Ribulose 1,5-bisphosphate => 3-Phospho-D-glycerate. D-Ribulose 1,5-bisphosphate + CO2 + H2O <=> 2 3-Phospho-D-glycerate (R00024, EC 4.1.1.39). Catalysed by ribulose-bisphosphate carboxylase large chain: cbbL (RHOA_3284); ribulose-bisphosphate carboxylase small chain: cbbS (RHOA_3283), cbbS (RHOA_3547).
(2) 3-Phospho-D-glycerate <=> 3-Phospho-D-glyceroyl phosphate. Reaction R01512 (pgk), as in step 7 of module M00001.
(3) 3-Phospho-D-glyceroyl phosphate <=> D-Glyceraldehyde 3-phosphate. Reaction R01061 (gapA, gap), as in step 6 of module M00001.
(4) D-Glyceraldehyde 3-phosphate <=> Glycerone phosphate. Reaction R01015 (tpiA), as in step 5 of module M00001.
(5) D-Glyceraldehyde 3-phosphate + Glycerone phosphate <=> D-Fructose 1,6-bisphosphate. Reaction R01068 (cfxB, RHOA_2654, RHOA_5272, RHOA_5851), as in step 4 of module M00001.
(6) D-Fructose 1,6-bisphosphate => D-Fructose 6-phosphate. D-Fructose 1,6-bisphosphate + H2O <=> D-Fructose 6-phosphate + Orthophosphate (R00762, EC 3.1.3.11). Catalysed by fructose-1,6-bisphosphatase II: glpX (RHOA_1057); fructose-1,6-bisphosphatase I: fbp (RHOA_3288).
(7) D-Fructose 6-phosphate + D-Glyceraldehyde 3-phosphate <=> D-Erythrose 4-phosphate + D-Xylulose 5-phosphate. Reaction R01067 (tkt, tklB, tktA, RHOA_6004, RHOA_6005), as in step 8 of module M00004.
(8) D-Erythrose 4-phosphate + Glycerone phosphate => Sedoheptulose 1,7-bisphosphate. Sedoheptulose 1,7-bisphosphate <=> Glycerone phosphate + D-Erythrose 4-phosphate (R01829, EC 4.1.2.13). Catalysed by fructose-bisphosphate aldolase, class II: cfxB; fructose-bisphosphate aldolase, class I: RHOA_2654, RHOA_5272, RHOA_5851.
(9) From the product of step 7: D-Erythrose 4-phosphate + D-Fructose 6-phosphate <=> Sedoheptulose 7-phosphate + D-Glyceraldehyde 3-phosphate. Reaction R08575 (tal), as in step 7 of module M00004.
(10) From the product of step 8: Sedoheptulose 1,7-bisphosphate => Sedoheptulose 7-phosphate. Reaction R01845. No gene is listed for this step.
(11) Sedoheptulose 7-phosphate + D-Glyceraldehyde 3-phosphate <=> D-Ribose 5-phosphate + D-Xylulose 5-phosphate. Reaction R01641 (tkt, tklB, tktA, RHOA_6004, RHOA_6005), as in step 6 of module M00004.
(12) D-Ribose 5-phosphate <=> D-Ribulose 5-phosphate. Reaction R01056 (rpiA, rpiB), as in step 5 of module M00004.
(13) From the product of step 11: D-Xylulose 5-phosphate <=> D-Ribulose 5-phosphate. Reaction R01529 (rpe), as in step 4 of module M00004.
(14) D-Ribulose 5-phosphate => D-Ribulose 1,5-bisphosphate. Reaction R01523. No gene is listed for this step.

3-Hydroxypropionate bi-cycle (module M00376, partly present)
(1) Acetyl-CoA => Malonyl-CoA. ATP + Acetyl-CoA + HCO3- <=> ADP + Orthophosphate + Malonyl-CoA (R00742, EC 6.4.1.2). Catalysed by acetyl-CoA carboxylase, biotin carboxylase subunit: accC (RHOA_1746); acetyl-CoA carboxylase carboxyl transferase subunit alpha: accA (RHOA_5402); acetyl-CoA carboxylase carboxyl transferase subunit beta: accD (RHOA_2914); acetyl-CoA carboxylase biotin carboxyl carrier protein: accB (RHOA_1747).
(2) Malonyl-CoA => 3-Oxopropanoate. Reaction R00740. No gene is listed for this step.
(3) 3-Oxopropanoate => 3-Hydroxypropanoate. Reaction R09289. No gene is listed for this step.
(4) 3-Hydroxypropanoate => 3-Hydroxypropionyl-CoA. Reaction R09286. No gene is listed for this step.
(5) 3-Hydroxypropionyl-CoA => Propenoyl-CoA. Reaction R03045. No gene is listed for this step.
(6) Propenoyl-CoA => Propanoyl-CoA. Reaction R00919. No gene is listed for this step.
(7) Propanoyl-CoA => (S)-Methylmalonyl-CoA. Reaction R01859. No gene is listed for this step.
(8) (S)-Methylmalonyl-CoA => (R)-Methylmalonyl-CoA. (R)-Methylmalonyl-CoA <=> (S)-Methylmalonyl-CoA (R02765, EC 5.1.99.1). Catalysed by methylmalonyl-CoA/ethylmalonyl-CoA epimerase: epi (RHOA_2181).
(9) (R)-Methylmalonyl-CoA <=> Succinyl-CoA (R00833, EC 5.4.99.2). Catalysed by methylmalonyl-CoA mutase: RHOA_2173, scpA (RHOA_2174).
(10) Succinyl-CoA <=> Succinate. Reaction R00406. No gene is listed for this step.
(11) Succinate <=> Fumarate. Reaction R02164 (sdhA, sdhB, RHOA_3013, RHOA_3012), as in step 8 of module M00009.
(12) Fumarate <=> (S)-Malate. Reaction R01082 (fumA, fumC), as in step 9 of module M00009.
(13) (S)-Malate <=> L-Malyl-CoA. Reaction R00406. No gene is listed for this step.
(14) L-Malyl-CoA <=> Acetyl-CoA + Glyoxylate. Reaction R00473 (mcl), as in step 5 of module M00012.
(15) From the product of step 6: Propanoyl-CoA <=> L-erythro-3-Methylmalyl-CoA. Propanoyl-CoA + Glyoxylate <=> L-erythro-3-Methylmalyl-CoA (R00934, EC 4.1.3.24). Catalysed by malyl-CoA/(S)-citramalyl-CoA lyase: mcl.
(16) L-erythro-3-Methylmalyl-CoA <=> 2-Methylfumaryl-CoA. L-erythro-3-Methylmalyl-CoA <=> 2-Methylfumaryl-CoA + H2O (R05076, EC 4.2.1.148). Catalysed by 2-methylfumaryl-CoA hydratase: mch (RHOA_5786).
(17) 2-Methylfumaryl-CoA <=> 3-Methylfumaryl-CoA (R09283, EC 5.4.1.3). Catalysed by 2-methylfumaryl-CoA isomerase: mct (RHOA_5785).
(18) 3-Methylfumaryl-CoA => (3S)-Citramalyl-CoA. 3-Methylfumaryl-CoA + H2O <=> (3S)-Citramalyl-CoA (R09282, EC 4.2.1.153). Catalysed by 3-methylfumaryl-CoA hydratase: meh (RHOA_0689).
(19) (3S)-Citramalyl-CoA <=> Acetyl-CoA + Pyruvate (R00237, EC 4.1.3.25). Catalysed by malyl-CoA/(S)-citramalyl-CoA lyase: mcl.

Ethylmalonyl pathway (module M00373, partly present)
(1) Acetyl-CoA <=> Acetoacetyl-CoA. 2 Acetyl-CoA <=> CoA + Acetoacetyl-CoA (R00238, EC 2.3.1.16, 2.3.1.9). Catalysed by acetyl-CoA C-acetyltransferase: fadA (RHOA_0397), yqeF (RHOA_0500), yqeF (RHOA_1703), thlA (RHOA_2124), yhfS (RHOA_4952), bktB (RHOA_5898), yqeF (RHOA_6056).
(2) Acetoacetyl-CoA <=> (R)-3-Hydroxybutanoyl-CoA. (R)-3-Hydroxybutanoyl-CoA + NADP+ <=> Acetoacetyl-CoA + NADPH + H+ (R01977, EC 1.1.1.36). Catalysed by acetoacetyl-CoA reductase: phaB (RHOA_1701), phaB (RHOA_6055).
(3) (R)-3-Hydroxybutanoyl-CoA <=> Crotonoyl-CoA. (R)-3-Hydroxybutanoyl-CoA <=> Crotonoyl-CoA + H2O (R03027, EC 4.2.1.55). Catalysed by 3-hydroxybutyryl-CoA dehydratase: phaJ (RHOA_2592).
(4) Crotonoyl-CoA => (2S)-Ethylmalonyl-CoA. Reaction R09291. No gene is listed for this step.
(5) (2S)-Ethylmalonyl-CoA <=> (2R)-Ethylmalonyl-CoA (R09979, EC 5.1.99.1). Catalysed by methylmalonyl-CoA/ethylmalonyl-CoA epimerase: epi.
(6) (2R)-Ethylmalonyl-CoA => (2S)-Methylsuccinyl-CoA. Reaction R09292. No gene is listed for this step.
(7) (2S)-Methylsuccinyl-CoA => 2-Methylfumaryl-CoA. Reaction R09293. No gene is listed for this step.
(8) 2-Methylfumaryl-CoA <=> L-erythro-3-Methylmalyl-CoA. Reaction R05076 (mch), as in step 16 of module M00376.
(9) L-erythro-3-Methylmalyl-CoA <=> Propanoyl-CoA + Glyoxylate. Reaction R00934 (mcl), as in step 15 of module M00376.
(10) Glyoxylate <=> L-Malyl-CoA. Reaction R00473 (mcl), as in step 5 of module M00012.
(11) L-Malyl-CoA => (S)-Malate. Reaction R10612. No gene is listed for this step.
(12) From the product of step 9: Propanoyl-CoA => (S)-Methylmalonyl-CoA. Reaction R01859. No gene is listed for this step.
(13) (S)-Methylmalonyl-CoA => (R)-Methylmalonyl-CoA. Reaction R02765 (epi), as in step 8 of module M00376.
(14) (R)-Methylmalonyl-CoA => Succinyl-CoA. Reaction R00833 (RHOA_2173, scpA), as in step 9 of module M00376.

Formaldehyde assimilation, serine pathway (module M00346, partly present)
(1) Glycine => L-Serine. 5,10-Methylenetetrahydrofolate + Glycine + H2O <=> Tetrahydrofolate + L-Serine (R00945, EC 2.1.2.1). Catalysed by glycine hydroxymethyltransferase: glyA (RHOA_0376), glyA (RHOA_0731).
(2) L-Serine => Hydroxypyruvate. Reaction R00588. No gene is listed for this step.
(3) Hydroxypyruvate => D-Glycerate. D-Glycerate + NAD+ <=> Hydroxypyruvate + NADH + H+ (R01388, EC 1.1.1.29). Catalysed by glycerate dehydrogenase: hprA (RHOA_6010).
(4) D-Glycerate => 2-Phospho-D-glycerate. D-Glycerate + ATP <=> 2-Phospho-D-glycerate + ADP (R08572, EC 2.7.1.165). Catalysed by glycerate 2-kinase: ttuD (RHOA_2739).
(5) 2-Phospho-D-glycerate <=> Phosphoenolpyruvate. Reaction R00658 (eno), as in step 9 of module M00001.
(6) Phosphoenolpyruvate => Oxaloacetate. Orthophosphate + Oxaloacetate <=> H2O + Phosphoenolpyruvate + CO2 (R00345, EC 4.1.1.31). Catalysed by phosphoenolpyruvate carboxylase: RHOA_1023.
(7) Oxaloacetate <=> (S)-Malate. Reaction R00342 (mdh), as in step 10 of module M00009.
(8) (S)-Malate => L-Malyl-CoA. Reaction R01256. No gene is listed for this step.
(9) L-Malyl-CoA <=> Glyoxylate. Reaction R00473 (mcl), as in step 5 of module M00012.
(10) Glyoxylate => Glycine. Reaction R00588. No gene is listed for this step.

Further reactions
Crotonoyl-CoA <=> (S)-3-Hydroxybutanoyl-CoA. (S)-3-Hydroxybutanoyl-CoA <=> Crotonoyl-CoA + H2O (R03026, EC 4.2.1.150). Catalysed by short-chain-enoyl-CoA hydratase: RHOA_0336.
(S)-3-Hydroxybutanoyl-CoA <=> Acetoacetyl-CoA. (S)-3-Hydroxybutanoyl-CoA + NAD+ <=> Acetoacetyl-CoA + NADH + H+ (R01975, EC 1.1.1.35). Catalysed by 3-hydroxyacyl-CoA dehydrogenase: RHOA_1466, RHOA_5870.
D-Ribulose 1,5-bisphosphate => 2-Phosphoglycolate + 3-Phospho-D-glycerate. D-Ribulose 1,5-bisphosphate + Oxygen <=> 3-Phospho-D-glycerate + 2-Phosphoglycolate (R03140, EC 4.1.1.39). Catalysed by ribulose-bisphosphate carboxylase large chain: cbbL; ribulose-bisphosphate carboxylase small chain: cbbS.
Hydrogen peroxide => Oxygen. 2 Hydrogen peroxide <=> Oxygen + 2 H2O (R00009, EC 1.11.1.6). Catalysed by catalase: RHOA_0447, katA (RHOA_1317), katE (RHOA_5324).
Coenzyme M 7-mercaptoheptanoylthreonine-phosphate heterodisulfide => Coenzyme B + Coenzyme M. Coenzyme B + Coenzyme M + 2 Oxidized ferredoxin <=> Coenzyme M 7-mercaptoheptanoylthreonine-phosphate heterodisulfide + 2 Reduced ferredoxin + 2 H+ (R11931, EC 1.8.7.3). Catalysed by heterodisulfide reductase subunit A2: hdrA (RHOA_4364); heterodisulfide reductase subunit B2: RHOA_4359; heterodisulfide reductase subunit C2: RHOA_4371.
Coenzyme M 7-mercaptoheptanoylthreonine-phosphate heterodisulfide => Coenzyme B + Coenzyme M. Coenzyme B + Coenzyme M + 2 Coenzyme F420 + 2 Reduced ferredoxin + 2 H+ <=> Coenzyme M 7-mercaptoheptanoylthreonine-phosphate heterodisulfide + 2 Reduced coenzyme F420 + 2 Oxidized ferredoxin (R11928, EC 1.8.98.4). Catalysed by heterodisulfide reductase subunit A2: hdrA; heterodisulfide reductase subunit B2: RHOA_4359; heterodisulfide reductase subunit C2: RHOA_4371.
Coenzyme M 7-mercaptoheptanoylthreonine-phosphate heterodisulfide => Coenzyme B + Coenzyme M. Coenzyme B + Coenzyme M + 2 Reduced ferredoxin + 2 H+ <=> Coenzyme M 7-mercaptoheptanoylthreonine-phosphate heterodisulfide + 2 Oxidized ferredoxin + 2 Hydrogen (R11943, EC 1.8.98.5). Catalysed by heterodisulfide reductase subunit A2: hdrA; heterodisulfide reductase subunit B2: RHOA_4359; heterodisulfide reductase subunit C2: RHOA_4371; F420-non-reducing hydrogenase iron-sulfur subunit: vhcD (RHOA_4365).
Coenzyme M 7-mercaptoheptanoylthreonine-phosphate heterodisulfide => Coenzyme B + Coenzyme M. Coenzyme B + Coenzyme M + 2 Reduced ferredoxin + 2 CO2 + 2 H+ <=> Coenzyme M 7-mercaptoheptanoylthreonine-phosphate heterodisulfide + 2 Oxidized ferredoxin + 2 Formate (R11944, EC 1.8.98.6). Catalysed by formate dehydrogenase (coenzyme F420) beta subunit: RHOA_4366; heterodisulfide reductase subunit A2: hdrA; heterodisulfide reductase subunit B2: RHOA_4359; heterodisulfide reductase subunit C2: RHOA_4371; F420-non-reducing hydrogenase iron-sulfur subunit: vhcD.
Acetate => Acetyl-CoA. ATP + Acetate + CoA <=> AMP + Diphosphate + Acetyl-CoA (R00235, EC 6.2.1.1). Catalysed by acetyl-CoA synthetase: acs (RHOA_1841), acsA (RHOA_2126).
CO2 => Formate. Formate + NADP+ <=> CO2 + NADPH + H+ (R00134, EC 1.17.1.10). Catalysed by formate dehydrogenase (NADP+) beta subunit: RHOA_1103.
CO2 => Formate. CO2 + Hydrogen <=> Formate (R12754, EC 1.17.98.5). Catalysed by formate dehydrogenase (hydrogenase) / hydrogen-dependent carbon dioxide reductase: fdhF (RHOA_PA0135).
Formate + Tetrahydrofolate => 10-Formyltetrahydrofolate. Tetrahydrofolate + Formate + ATP <=> ADP + Orthophosphate + 10-Formyltetrahydrofolate (R00943, EC 6.3.4.3). Catalysed by formate--tetrahydrofolate ligase: fhs (RHOA_1798).
10-Formyltetrahydrofolate => 5,10-Methenyltetrahydrofolate. 5,10-Methenyltetrahydrofolate + H2O <=> 10-Formyltetrahydrofolate + H+ (R01655, EC 3.5.4.9). Catalysed by methylenetetrahydrofolate dehydrogenase (NADP+) / methenyltetrahydrofolate cyclohydrolase: folD (RHOA_1832).
5,10-Methenyltetrahydrofolate => 5,10-Methylenetetrahydrofolate. 5,10-Methylenetetrahydrofolate + NADP+ <=> 5,10-Methenyltetrahydrofolate + NADPH (R01220, EC 1.5.1.5). Catalysed by methylenetetrahydrofolate dehydrogenase (NADP+) / methenyltetrahydrofolate cyclohydrolase: folD.
5,10-Methylenetetrahydrofolate => 5-Methyltetrahydrofolate. 5-Methyltetrahydrofolate + NAD+ <=> 5,10-Methylenetetrahydrofolate + NADH + H+ (R07168, EC 1.5.1.54). Catalysed by methylenetetrahydrofolate reductase (NADH): metF (RHOA_0907).
Fumarate <=> Succinate. Fumarate + Coenzyme M + Coenzyme B <=> Succinate + Coenzyme M 7-mercaptoheptanoylthreonine-phosphate heterodisulfide (R10660, EC 1.3.4.1). Catalysed by fumarate reductase (CoM/CoB) subunit A: RHOA_4370.
Propanoyl-CoA => Propenoyl-CoA. Electron-transferring flavoprotein + Propanoyl-CoA <=> Reduced electron-transferring flavoprotein + Propenoyl-CoA (R04432, EC 1.3.8.1). Catalysed by butyryl-CoA dehydrogenase: mmgC (RHOA_2123).
3-Oxopropanoate => Acetyl-CoA. 3-Oxopropanoate + CoA + NAD+ <=> Acetyl-CoA + CO2 + NADH + H+ (R00705, EC 1.2.1.18, 1.2.1.27). Catalysed by malonate-semialdehyde dehydrogenase (acetylating) / methylmalonate-semialdehyde dehydrogenase: bauC (RHOA_3846), bauC (RHOA_5765).
3-Oxopropanoate => Acetyl-CoA. 3-Oxopropanoate + CoA + NADP+ <=> Acetyl-CoA + CO2 + NADPH + H+ (R00706, EC 1.2.1.18). Catalysed by malonate-semialdehyde dehydrogenase (acetylating) / methylmalonate-semialdehyde dehydrogenase: bauC.
2-Dehydro-3-deoxy-D-gluconate => 2-Dehydro-3-deoxy-6-phospho-D-gluconate. ATP + 2-Dehydro-3-deoxy-D-gluconate <=> ADP + 2-Dehydro-3-deoxy-6-phospho-D-gluconate (R01541, EC 2.7.1.45). Catalysed by 2-dehydro-3-deoxygluconokinase: kdgK (RHOA_0782), kdgK (RHOA_5322), kdgK (RHOA_6066).
Oxaloacetate => Phosphoenolpyruvate. ATP + Oxaloacetate <=> ADP + Phosphoenolpyruvate + CO2 (R00341, EC 4.1.1.49). Catalysed by phosphoenolpyruvate carboxykinase (ATP): pck (RHOA_2304).
D-Ribose 5-phosphate <=> 5-Phospho-alpha-D-ribose 1-diphosphate. ATP + D-Ribose 5-phosphate <=> AMP + 5-Phospho-alpha-D-ribose 1-diphosphate (R01049, EC 2.7.6.1). Catalysed by ribose-phosphate pyrophosphokinase: prs (RHOA_1578).
2-Oxoglutarate <=> L-Glutamate. L-Glutamate + NADP+ + H2O <=> 2-Oxoglutarate + Ammonia + NADPH + H+ (R00248, EC 1.4.1.3). Catalysed by glutamate dehydrogenase (NAD(P)+): gdhA (RHOA_5340).
Butanoyl-CoA => Crotonoyl-CoA. Butanoyl-CoA + FAD <=> FADH2 + Crotonoyl-CoA (R01175, EC 1.3.8.1). Catalysed by butyryl-CoA dehydrogenase: mmgC.
(S)-3-Hydroxybutanoyl-CoA <=> Acetoacetyl-CoA. (S)-3-Hydroxybutanoyl-CoA + NADP+ <=> Acetoacetyl-CoA + NADPH + H+ (R01976, EC 1.1.1.157). Catalysed by 3-hydroxybutyryl-CoA dehydrogenase: RHOA_0334, RHOA_1163, hbdA (RHOA_1955), hbdA (RHOA_4535).
2-Oxoglutarate => Succinyl-CoA. 2-Oxoglutarate + CoA + NAD+ <=> Succinyl-CoA + CO2 + NADH + H+ (R08549, EC 1.2.1.105). Catalysed by 2-oxoglutarate dehydrogenase E1 component: sucA; dihydrolipoyl dehydrogenase: lpdA, lpd; 2-oxoglutarate dehydrogenase E2 component (dihydrolipoamide succinyltransferase): sucB.
alpha-D-Glucose 6-phosphate <=> beta-D-Fructose 6-phosphate (R02740, EC 5.3.1.9). Catalysed by glucose-6-phosphate isomerase: pgi.
L-Serine => Ammonia + Pyruvate. L-Serine <=> Pyruvate + Ammonia (R00220, EC 4.3.1.17, 4.3.1.19). Catalysed by L-serine dehydratase: sdaB (RHOA_0374); threonine dehydratase: RHOA_2296, tdcB (RHOA_6114), thadh (RHOA_6159).
Formate => CO2. Formate + NAD+ <=> H+ + CO2 + NADH (R00519, EC 1.17.1.9). Catalysed by formate dehydrogenase major subunit: RHOA_PA0162; formate dehydrogenase iron-sulfur subunit: RHOA_PA0163; formate dehydrogenase subunit delta: RHOA_PA0161; formate dehydrogenase subunit gamma: RHOA_PA0164.
Formate => CO2. Formate + Coenzyme F420 <=> CO2 + Reduced coenzyme F420 (R10797, EC 1.17.98.3). Catalysed by formate dehydrogenase (coenzyme F420) beta subunit: RHOA_4366.
D-Gluconic acid => 6-Phospho-D-gluconate. ATP + D-Gluconic acid <=> ADP + 6-Phospho-D-gluconate (R01737, EC 2.7.1.12). Catalysed by gluconokinase: gntK (RHOA_PA0015).
Formaldehyde => Formate. S-Formylglutathione + H2O <=> Formate + Glutathione (R00527, EC 3.1.2.12). Catalysed by S-formylglutathione hydrolase: yeiG (RHOA_0139).
Formaldehyde => Formate. S-(Hydroxymethyl)glutathione + NAD+ <=> S-Formylglutathione + NADH + H+ (R06983, EC 1.1.1.284). Catalysed by S-(hydroxymethyl)glutathione dehydrogenase / alcohol dehydrogenase: frmA (RHOA_0384), frmA (RHOA_1534).
Formamide => Formate + Ammonia. Formamide + H2O <=> Formate + Ammonia (R00524, EC 3.5.1.49). Catalysed by formamidase: fmdA (RHOA_2699).
Links beta-D-Glucose and D-Glucono-1,5-lactone. beta-D-Glucose + NAD+ <=> D-Glucono-1,5-lactone + NADH + H+ (R01520, EC 1.1.1.47). Catalysed by glucose 1-dehydrogenase: gdh (RHOA_0416).
D-Glucono-1,5-lactone => D-Gluconic acid. D-Glucono-1,5-lactone + H2O <=> D-Gluconic acid (R01519, EC 3.1.1.17). Catalysed by gluconolactonase: RHOA_2085, RHOA_3943.
Links beta-D-Glucose and D-Glucono-1,5-lactone. beta-D-Glucose + NADP+ <=> D-Glucono-1,5-lactone + NADPH + H+ (R01521, EC 1.1.1.47). Catalysed by glucose 1-dehydrogenase: gdh.

Modules complete in this genome
Serine biosynthesis, glycerate-3P => serine (M00020)
Cysteine biosynthesis, serine => cysteine (M00021)
Citrate cycle, first carbon oxidation, oxaloacetate => 2-oxoglutarate (M00010)
Citrate cycle, second carbon oxidation, 2-oxoglutarate => oxaloacetate (M00011)
Glyoxylate cycle (M00012)
Glycolysis, core module involving three-carbon compounds (M00002)
Pentose phosphate pathway (Pentose phosphate cycle) (M00004)
PRPP biosynthesis, ribose-5P => PRPP (M00005)
Pentose phosphate pathway, oxidative phase, glucose-6P => ribulose-5P (M00006)
Glycolysis (Embden-Meyerhof pathway), glucose => pyruvate (M00001)
Pentose phosphate pathway, non-oxidative phase, fructose-6P => ribose-5P (M00007)
Entner-Doudoroff pathway, glucose-6P => glyceraldehyde-3P + pyruvate (M00008)
Citrate cycle (TCA cycle, Krebs cycle) (M00009)
Glycine cleavage system (M00621)
Phosphate acetyltransferase-acetate kinase pathway, acetyl-CoA => acetate (M00579)
CAM (Crassulacean acid metabolism), dark (M00168)
Pyruvate oxidation, pyruvate => acetyl-CoA (M00307)
CAM (Crassulacean acid metabolism), light (M00169)
Methylcitrate cycle (M00982)
